Path2Models BMID000000141870: Nitrotoluene degradation
Organism: Bacillus cellulosilyticus (strain ATCC 21833 / DSM 2522 / FERM P-1141 / JCM 9156 / N-4)
1 reaction and 3 genes.
The model assigns no subsystems; reactions are grouped by the KEGG pathway of their KEGG reaction, so a group may be only a fragment of its pathway. Arrows are two-way because the pipeline did not curate directions.

- 2,4-Diamino-6-nitrotoluene <-> 2,4-Diamino-6-hydroxylaminotoluene in the intracellular. R08034 (EC 1.12.7.2, 1.12.99.6, 1.2.7.1, 1.2.7.4, 1.2.99.2, 2.1.1.245), encoded by Bcell_2176 or Bcell_2177 or Bcell_2029.

Genes: Bcell_2176, Bcell_2177, Bcell_2029